AGORA2 Salmonella enterica subsp enterica serovar Montevideo str 29N: Glutamate metabolism
Organism: Salmonella enterica subsp enterica serovar Montevideo str 29N
12 reactions and 20 genes.

- D-Glutamate ⇌ 5-Oxo-D-proline + H2O in the cytosol. D-Glutamate hydro-lyase (cyclizing), encoded by SEEM29N_RS25800.
- D-Glutamate ⇌ L-glutamate in the cytosol. glutamate racemase (EC 5.1.1.3), encoded by 763920.3.144.peg.
- 2-Oxoglutarate + L-alanine ⇌ L-glutamate + Pyruvate in the cytosol. L-Alanine Transaminase (EC 2.6.1.2), encoded by 763920.3.3521.peg.
- ATP + L-glutamate + H+ ⇌ ADP + L-Glutamyl 1-phosphate in the cytosol. ATP:L-glutamate 1-phosphotransferase, encoded by SEEM29N_RS26515 or WP_000111274.1.
- ATP + L-glutamate + Ammonium → ADP + L-glutamine + H+ + phosphate in the cytosol. Glutamine Synthetase (EC 6.3.1.2), encoded by 763920.3.15_18.peg.
- L-glutamine + H2O → L-glutamate + Ammonium in the cytosol. glutaminase (EC 1.4.1.13, 1.4.7.1, 3.5.1.2, 3.5.1.38, 4.3.3.6, 6.3.4.2, 6.3.5.2, 6.3.5.4, 6.3.5.5), encoded by 763920.3.543.peg.
- L-glutamate + H+ → 4-Aminobutanoate + CO2 in the cytosol. Glutamate Decarboxylase (EC 4.1.1.15), encoded by WP_001278580.1 or WP_000978689.1.
- 4-Aminobutanoate + 2-Oxoglutarate → L-glutamate + Succinic semialdehyde in the cytosol. 4-aminobutyrate transaminase (EC 2.6.1.19), encoded by SEEM29N_RS30695.
- 2 L-glutamate + NADP+ ⇌ 2-Oxoglutarate + L-glutamine + H+ + NADPH in the cytosol. L-Glutamate:NADP+ oxidoreductase (transaminating) (EC 1.4.1.13), encoded by SEEM29N_RS37630 and (SEEM29N_RS25745 or SEEM29N_RS33325 or SEEM29N_RS37625).
- 2-Oxoglutarate + L-glutamine + H+ + NADH → 2 L-glutamate + NAD+ in the cytosol. glutamate synthase (NADH2) (EC 1.4.1.13), encoded by 763920.3.2124_2.peg or 763920.3.3046_2.peg or 763920.3.3047_1.peg.
- 1-Pyrroline-5-carboxylate + 2 H2O + NAD+ → L-glutamate + H+ + NADH in the cytosol. 1-pyrroline-5-carboxylate dehydrogenase (EC 1.5.1.12), encoded by SEEM29N_RS0122355 or SEEM29N_RS44565 or SEEM29N_RS41800.
- L-Glutamate 5-semialdehyde + H2O + NAD+ → L-glutamate + 2 H+ + NADH in the cytosol. 1-pyrroline-5-carboxylate dehydrogenase (EC 1.5.1.12), encoded by SEEM29N_RS41800 or SEEM29N_RS44565 or SEEM29N_RS0122355.

Genes: SEEM29N_RS30695, 763920.3.3521.peg, SEEM29N_RS26515, WP_000111274.1, 763920.3.15_18.peg, WP_001278580.1, WP_000978689.1, SEEM29N_RS25800, 763920.3.543.peg, SEEM29N_RS37630, SEEM29N_RS25745, SEEM29N_RS33325, SEEM29N_RS37625, 763920.3.144.peg, 763920.3.2124_2.peg, 763920.3.3046_2.peg, 763920.3.3047_1.peg, SEEM29N_RS0122355, SEEM29N_RS44565, SEEM29N_RS41800